Pentose phosphate pathway in Salmonella enterica subsp enterica serovar Anatum str 06 0532
Subsystem of AGORA2 Salmonella enterica subsp enterica serovar Anatum str 06 0532, a genome-scale metabolic model of Salmonella enterica subsp enterica serovar Anatum str 06 0532, version 2.01. It holds 33 reactions and 49 genes.

- 5-Dehydro-D-gluconate + proton + Nicotinamide adenine dinucleotide phosphate - reduced <-> D-gluconate + Nicotinamide adenine dinucleotide phosphate in the cytosol. 5-dehydro-D-gluconate reductase (EC 1.1.1.69), encoded by L089_RS0105040 or WP_001523606.1.
- Gluconolactone + Water <-> D-gluconate + proton in the cytosol. D-Glucono-1,5-lactone lactonohydrolase (EC 3.1.1.17), encoded by WP_000210990.1.
- D-gluconate -> 2-Dehydro-3-deoxy-D-gluconate + Water in the cytosol. Gluconate dehydratase (EC 4.2.1.39), encoded by WP_023243845.1 or L089_RS0111200.
- ATP + D-gluconate -> 6-Phospho-D-gluconate + ADP + proton in the cytosol. gluconokinase (EC 2.7.1.12), encoded by (L089_RS0111975 or L089_RS0105030 or WP_023244630.1) or (L089_RS0111975 or L089_RS0105030 or WP_023244630.1).
- 6-Phospho-D-gluconate -> 2-Dehydro-3-deoxy-D-gluconate 6-phosphate + Water in the cytosol. 6-phosphogluconate dehydratase (EC 4.2.1.12), encoded by 1328326.3.3178_2.peg.
- 2-Dehydro-3-deoxy-D-gluconate 6-phosphate -> Glyceraldehyde 3-phosphate + Pyruvate in the cytosol. 2-dehydro-3-deoxy-phosphogluconate aldolase (EC 4.1.2.14), no gene assigned.
- Glyceraldehyde 3-phosphate + Sedoheptulose 7-phosphate <-> D-Erythrose 4-phosphate + D-Fructose 6-phosphate in the cytosol. Transaldolase (EC 2.2.1.2), encoded by 1328326.3.3060_41.peg or 1328326.3.863_41.peg.
- Sedoheptulose 1,7-bisphosphate <-> Dihydroxyacetone phosphate + D-Erythrose 4-phosphate in the cytosol. Sedoheptulose 1,7-bisphosphate D-glyceraldehyde-3-phosphate-lyase (EC 4.1.2.13), encoded by L089_RS0121945 or L089_RS0103095.
- D-Erythrose 4-phosphate + D-xylulose 5-phosphate(2-) <-> D-Fructose 6-phosphate + Glyceraldehyde 3-phosphate in the cytosol. Transketolase (EC 2.2.1.1), encoded by 1328326.3.1389_44.peg or 1328326.3.1390_43.peg or 1328326.3.3061_42.peg or 1328326.3.4428_42.peg.
- proton + Thiamine diphosphate + D-xylulose 5-phosphate(2-) <-> alpha,beta-Dihydroxyethyl-ThDP + Glyceraldehyde 3-phosphate in the cytosol. D-xylulose-5-phosphate:thiamin diphosphate glycolaldehydetransferase, encoded by WP_000006778.1.
- alpha-D-Ribose 5-phosphate + D-xylulose 5-phosphate(2-) <-> Glyceraldehyde 3-phosphate + Sedoheptulose 7-phosphate in the cytosol. Transketolase (EC 2.2.1.1), encoded by 1328326.3.1389_44.peg or 1328326.3.1390_43.peg or 1328326.3.3061_42.peg or 1328326.3.4428_42.peg.
- ATP + Sedoheptulose 7-phosphate -> ADP + proton + Sedoheptulose 1,7-bisphosphate in the cytosol. ATPSedoheptulose 7-phosphate 1-phosphotransferase (EC 2.7.1.11), encoded by L089_RS0101780.
- 6-Phospho-D-gluconate + Nicotinamide adenine dinucleotide phosphate -> Carbon dioxide + Nicotinamide adenine dinucleotide phosphate - reduced + D-ribulose 5-phosphate(2-) in the cytosol. Phosphogluconate Dehydrogenase (EC 1.1.1.351, 1.1.1.44), encoded by 1328326.3.559_18.peg.
- D-ribulose 5-phosphate(2-) <-> D-xylulose 5-phosphate(2-) in the cytosol. Ribulose 5-Phosphate 3-Epimerase (EC 5.1.3.1), encoded by (L089_RS0112230 or L089_RS0101870 or WP_000816283.1) or (WP_001100808.1 or L089_RS0102860).
- alpha-D-Ribose 5-phosphate <-> D-ribulose 5-phosphate(2-) in the cytosol. Ribose-5-Phosphate Isomerase (EC 5.3.1.6), no gene assigned.
- ATP + 2-deoxy-D-ribose -> 2-deoxy-D-ribose 5-phosphate(2-) + ADP + proton in the cytosol. Deoxyribokinase (EC 2.7.1.15), encoded by L089_RS0104010 or WP_023243565.1 or WP_000844728.1 or L089_RS0110685 or WP_024155488.1 or WP_023243435.1.
- 2-deoxy-D-ribose 5-phosphate(2-) -> Acetaldehyde + Glyceraldehyde 3-phosphate in the cytosol. Deoxyribose-Phosphate Aldolase (EC 4.1.2.4), no gene assigned.
- 2-Deoxy-D-ribose 1-phosphate <-> 2-deoxy-D-ribose 5-phosphate(2-) in the cytosol. 2-Deoxy-D-Ribose 1-Phosphate 1, 5-Phosphomutase Ec:5.4.2.7, encoded by (WP_000816459.1 or L089_RS0104540) or L089_RS0100485.
- beta-D-glucose 6-phosphate + Nicotinamide adenine dinucleotide phosphate <-> 6-phospho-D-glucono-1,5-lactone + proton + Nicotinamide adenine dinucleotide phosphate - reduced in the cytosol. beta-D-Glucose-6-phosphateNADP+ 1-oxoreductase (EC 1.1.1.49), encoded by 1328326.3.3177_46.peg.
- 6-phospho-D-glucono-1,5-lactone + Water -> 6-Phospho-D-gluconate + proton in the cytosol. 6-Phosphogluconolactonase (EC 3.1.1.31), encoded by 1328326.3.2838_32.peg.
- D-Glucose 6-phosphate + Nicotinamide adenine dinucleotide phosphate -> 6-phospho-D-glucono-1,5-lactone + proton + Nicotinamide adenine dinucleotide phosphate - reduced in the cytosol. glucose 6-phosphate dehydrogenase, encoded by 1328326.3.3177_46.peg.
- D-glucose [periplasm] + Water [periplasm] + Ubiquinone-8 [cytosol] -> D-gluconate [periplasm] + proton [periplasm] + Ubiquinol-8 [cytosol]. Glucose dehydrogenase (ubiquinone-8 as acceptor), periplasmatic, no gene assigned.
- beta D-glucose + Menaquinone 8 <-> Gluconolactone + Menaquinol 8 in the cytosol. beta-D-Glucose:quinone 1-oxoreductase (menaquinone), encoded by 1328326.3.1657_17.peg or 1328326.3.2923_17.peg.
- beta D-glucose + Ubiquinone-8 -> Gluconolactone + Ubiquinol-8 in the cytosol. beta-D-Glucose:quinone 1-oxoreductase (ubiquinone), irreversible, encoded by 1328326.3.1657_17.peg or 1328326.3.2923_17.peg.
- Sedoheptulose + ATP <-> Sedoheptulose 1-phosphate + ADP + proton in the cytosol. ATP:Sedoheptulose 1-Phosphotransferase (EC 2.7.1.3), encoded by L089_RS0104055.
- 5-Dehydro-D-gluconate + proton + Nicotinamide adenine dinucleotide - reduced <-> L-Idonate + Nicotinamide adenine dinucleotide in the cytosol. L-idonate 5-dehydrogenase (EC 1.1.1.264), encoded by (L089_RS0105035 or WP_000453344.1) or (L089_RS0105035 or WP_000453344.1).
- 5-Dehydro-D-gluconate + proton + Nicotinamide adenine dinucleotide phosphate - reduced -> L-Idonate + Nicotinamide adenine dinucleotide phosphate in the cytosol. L-indonate 5-dehydrogenase (NADP) (EC 1.1.1.264), encoded by (WP_000453344.1 or L089_RS0105035) or (L089_RS0105035 or WP_000453344.1).
- alpha-D-Ribose 1-phosphate <-> alpha-D-Ribose 5-phosphate in the cytosol. Phosphopentomutase (EC 5.4.2.-, 5.4.2.2, 5.4.2.7), encoded by (L089_RS0104540 or WP_000816459.1) or L089_RS0100485.
- ATP + alpha-D-Ribose 5-phosphate <-> AMP + proton + 5-Phospho-alpha-D-ribose 1-diphosphate in the cytosol. Phosphoribosylpyrophosphate Synthetase (EC 2.7.6.1), encoded by (WP_001518537.1 or L089_RS0116430) or WP_000226842.1.
- ATP + D-ribose -> ADP + proton + alpha-D-Ribose 5-phosphate in the cytosol. Ribokinase (EC 2.7.1.15), encoded by WP_023243435.1 or WP_024155488.1 or WP_000844728.1 or WP_023243565.1 or L089_RS0110685 or L089_RS0104010.
- ATP + D-ribulose -> ADP + proton + D-ribulose 5-phosphate(2-) in the cytosol. D-Ribulokinase (EC 2.7.1.47), encoded by (WP_023243395.1 or L089_RS0108605) or (L089_RS0103125 or WP_023243036.1).
- ATP + L-Ribulose -> ADP + proton + L-Ribulose 5-phosphate in the cytosol. L-ribulokinase (L-ribulose) (EC 2.7.1.16), encoded by WP_023243395.1 or L089_RS0108605.
- ATP + D-xylulose -> ADP + proton + D-xylulose 5-phosphate(2-) in the cytosol. Xylulokinase (EC 2.7.1.17), encoded by L089_RS0111390.

Genes: L089_RS0105040, WP_001523606.1, L089_RS0104010, WP_023243565.1, WP_000844728.1, L089_RS0110685, WP_024155488.1, WP_023243435.1, 1328326.3.3178_2.peg, L089_RS0121945, L089_RS0103095, WP_000210990.1, 1328326.3.3177_46.peg, WP_023243845.1, L089_RS0111200, 1328326.3.559_18.peg, L089_RS0111975, L089_RS0105030, WP_023244630.1, 1328326.3.1657_17.peg, 1328326.3.2923_17.peg, L089_RS0104055, L089_RS0105035, WP_000453344.1, L089_RS0101780, 1328326.3.2838_32.peg, L089_RS0104540, WP_000816459.1, L089_RS0100485, WP_001518537.1, L089_RS0116430, WP_000226842.1, WP_023243395.1, L089_RS0108605, L089_RS0103125, WP_023243036.1, L089_RS0112230, L089_RS0101870, WP_000816283.1, WP_001100808.1, L089_RS0102860, 1328326.3.3060_41.peg, 1328326.3.863_41.peg, WP_000006778.1, 1328326.3.1389_44.peg, 1328326.3.1390_43.peg, 1328326.3.3061_42.peg, 1328326.3.4428_42.peg, L089_RS0111390